Ascorbate and aldarate metabolism in secondary endosymbiont of Ctenarytaina eucalypti
Subsystem of Path2Models BMID000000142414, a genome-scale metabolic model of secondary endosymbiont of Ctenarytaina eucalypti. It holds 1 reaction and 1 gene.
The model assigns no subsystems; reactions are grouped by the KEGG pathway of their KEGG reaction, so a group may be only a fragment of its pathway. Arrows are two-way because the pipeline did not curate directions.

1. UDP-glucose:NAD+ 6-oxidoreductase (MNXR24865_i), EC 1.1.1.22
   H2O + UDP-D-glucose(2-) + 2 NAD(+) <=> 3 H(+) + 2 NADH(2-) + UDP-alpha-D-glucuronate(3-)  (intracellular)
   Genes: A359_01780
   KEGG R00286